PlantCoreMetabolism v1.3.0 (lisa-schoenherr/BHAC_C3_C4_model): Rubiscoshunt, glycolysisI, gluconeogenesis, glycolysisIV(plantcytosol)
Organism: an organism or community that the file does not name
4 reactions.

reaction | equation | compartment | EC | gene rule | PMID
3PGAREARR_RXN_p: 3PGAREARR-RXN:Phosphoglycerate mutase | 3-Phosphoglycerate ⇌ 2-PG | plastid | 5.4.2.1 | - | -
2PGADEHYDRAT_RXN_p: 2PGADEHYDRAT-RXN:Phosphopyruvate hydratase | 2-PG ⇌ H2O + PHOSPHO-ENOL-PYRUVATE | plastid | 4.2.1.11 | - | -
3PGAREARR_RXN_c: 3PGAREARR-RXN:Phosphoglycerate mutase | 3-Phosphoglycerate ⇌ 2-PG | cytoplasm | 5.4.2.1 | - | -
2PGADEHYDRAT_RXN_c: 2PGADEHYDRAT-RXN:Phosphopyruvate hydratase | 2-PG ⇌ H2O + PHOSPHO-ENOL-PYRUVATE | cytoplasm | 4.2.1.11 | - | -